One subsystem of 1807756.0 (lanl/friendlyNets), a genome-scale metabolic model of Bacteroidales bacterium H8: 8 reactions and 6 genes.
The model file names no subsystems; reactions are grouped by the subsystem or pathway that their identifiers have in BiGG, VMH, KEGG or MetaCyc, so a group may be only a fragment of its pathway.

1. ATP:pantothenate 4'-phosphotransferase, EC 2.7.1.33
   PAN + ATP => 4-phosphopantothenate + ADP + H+  (cytosol)
   Genes: MDA3821836.1

2. ATP:pantothenate 4'-phosphotransferase, EC 2.7.1.33
   N-Pantothenoylcysteine + ATP => (R)-4'-Phosphopantothenoyl-L-cysteine + ADP + H+  (cytosol)
   Genes: MDA3821836.1

3. ATP:pantothenate 4'-phosphotransferase, EC 2.7.1.33, 2.7.1.34
   Pantetheine + ATP => ADP + H+ + Phosphopantetheine  (cytosol)
   Genes: MDA3821836.1

4. 2,3-Dihydroxy-3-methylbutanoate:NADP+ oxidoreductase (isomerizing), EC 1.1.1.86
   ALCTT + NADPH + H+ <=> NADP + 2,3-Dihydroxy-isovalerate  (cytosol)
   Genes: MDA3824013.1

5. 2,3-Dihydroxy-3-methylbutanoate hydro-lyase, EC 4.2.1.9
   2,3-Dihydroxy-isovalerate => 3-Methyl-2-oxobutanoate + H2O  (cytosol)
   Genes: MDA3821355.1 or MDA3821848.1

6. 5,10-Methylenetetrahydrofolate:3-methyl-2-oxobutanoate hydroxymethyltransferase, EC 2.1.2.11
   H2O + 3-Methyl-2-oxobutanoate + 5-10-Methylenetetrahydrofolate <=> 2-Dehydropantoate + Tetrahydrofolate  (cytosol)
   Genes: MDA3822024.1

7. [Acyl-carrier-protein] 4'-pantetheine-phosphohydrolase, EC 3.1.4.14
   H2O + ACP => Phosphopantetheine + apo-ACP + 2 H+  (cytosol)
   Genes: MDA3821927.1

8. CoA:apo-[acyl-carrier-protein] pantetheinephosphotransferase, EC 2.7.8.-, 2.7.8.7
   CoA + apo-ACP => Adenosine 3-5-bisphosphate + ACP  (cytosol)

Subsystem: Pantothenate and CoA biosynthesis